# Carbapenem biosynthesis - Shewanella sp. MTB7
KEGG pathway shem00332
Organism: Shewanella sp. MTB7 (Prokaryotes > Bacteria > other Gammaproteobacteria > Shewanella)
Projected from a reference pathway through KEGG orthologs, so not all of it need apply to this organism.
Only part of this genome's gene assignments is listed here.
Class: Metabolism > Biosynthesis of other secondary metabolites

Reactions:
  L-Glutamate => L-Glutamyl 5-phosphate. ATP + L-Glutamate <=> ADP + L-Glutamyl 5-phosphate (R00239, EC 2.7.2.11). Catalysed by glutamate 5-kinase: proB (HWQ47_20455).
